Alanine and Aspartate Metabolism in Achromobacter xylosoxidans
Subsystem of Achromobacter xylosoxidans GCA_014353695.1 (cristalzucsd/Achromobacter_xylosoxidans), a genome-scale metabolic model of Achromobacter xylosoxidans. It holds 9 reactions and 7 genes.
The model file names no subsystems; reactions are grouped by the subsystem or pathway that their identifiers have in BiGG, VMH, KEGG or MetaCyc, so a group may be only a fragment of its pathway.

1. Alanine racemase, EC 5.1.1.1
   L-Alanine ⇌ D-Alanine  (cytoplasm)
   Genes: G_MBD0871822__46__1 [MBD0871822.1]

2. D-Amino acid dehydrogenase, EC 1.4.99.1
   H2O + D-Alanine + Flavin adenine dinucleotide oxidized → Flavin adenine dinucleotide reduced + Ammonium + Pyruvate  (cytoplasm)
   Genes: G_MBD0868921__46__1 [MBD0868921.1]

3. L-alanine transaminase, EC 2.6.1.2
   2-Oxoglutarate + L-Alanine ⇌ L-Glutamate + Pyruvate  (cytoplasm)
   Genes: G_MBD0868974__46__1 [MBD0868974.1]

4. Aspartate transaminase, EC 2.6.1.1
   2-Oxoglutarate + L-Aspartate ⇌ L-Glutamate + Oxaloacetate  (cytoplasm)
   Genes: G_MBD0867326__46__1 [MBD0867326.1] or G_MBD0867326__46__1 [MBD0867326.1]

5. L-asparaginase, EC 3.5.1.38, 3.5.5.4, 3.5.1.1
   H2O + L-Asparagine → Ammonium + L-Aspartate  (periplasm)
   Genes: G_MBD0869813__46__1 [MBD0869813.1]

6. L-asparaginase, EC 3.5.1.38, 3.5.5.4, 3.5.1.1
   H2O + L-Asparagine → L-Aspartate + Ammonium  (cytoplasm)
   Genes: G_MBD0869813__46__1 [MBD0869813.1]

7. Asparagine synthetase, EC 6.3.1.1, 6.3.5.4
   L-Aspartate + Ammonium + ATP → H+ + Diphosphate + AMP + L-Asparagine  (cytoplasm)
   Genes: G_MBD0867728__46__1 [MBD0867728.1]

8. Asparagine synthase (glutamine-hydrolysing), EC 6.3.5.4
   L-Aspartate + ATP + L-Glutamine + H2O → H+ + Diphosphate + L-Glutamate + AMP + L-Asparagine  (cytoplasm)
   Genes: G_MBD0867728__46__1 [MBD0867728.1]

9. L-aspartase, EC 4.3.1.1
   L-Aspartate → Ammonium + Fumarate  (cytoplasm)
   Genes: G_MBD0869551__46__1 [MBD0869551.1]

Genes: G_MBD0871822__46__1, G_MBD0868974__46__1, G_MBD0867326__46__1, G_MBD0869813__46__1, G_MBD0867728__46__1, G_MBD0868921__46__1, G_MBD0869551__46__1